Murein Biosynthesis in an organism or community that the file does not name
Subsystem of NP_bin_42_pep (JianfengLiu1/Biohydrogen_GEMs_iMeta), a genome-scale metabolic model of an organism or community that the file does not name. It holds 5 reactions and 5 genes.
The model file names no subsystems; reactions are grouped by the subsystem or pathway that their identifiers have in BiGG, VMH, KEGG or MetaCyc, so a group may be only a fragment of its pathway.

reaction | equation | compartment | EC | gene rule | PMID
MPTG: Murein polymerizing transglycosylase | 2 Undecaprenyl-diphospho-N-acetylmuramoyl-(N-acetylglucosamine)-L-ala-D-glu-meso-2,6-diaminopimeloyl-D-ala-D-ala [cytosol] => 2 H+ [cytosol] + Two linked disacharide pentapeptide murein units (uncrosslinked, middle of chain) [periplasm] + 2 Undecaprenyl diphosphate [cytosol] | several | - | NP_bin_42_GM001372 or NP_bin_42_GM001376 | -
MCTP1App: Murein crosslinking transpeptidase 1A:(A2pm->D-ala) (periplasm) | Two linked disacharide pentapeptide murein units (uncrosslinked, middle of chain) => D-Alanine + Two disacharide linked murein units, pentapeptide crosslinked tetrapeptide (A2pm->D-ala) (middle of chain) | periplasm | - | NP_bin_42_GM000237 | -
MDDCP1pp: Murein D,D-carboxypeptidase (murein5px4p) (periplasm) | H2O + Two disacharide linked murein units, pentapeptide crosslinked tetrapeptide (A2pm->D-ala) (middle of chain) => D-Alanine + Two disacharide linked murein units, tetrapeptide corsslinked tetrapeptide (A2pm->D-ala) (middle of chain) | periplasm | 3.4.16.4 | NP_bin_42_GM001134 or NP_bin_42_GM002023 | -
MDDCP3pp: Murein D,D-carboxypeptidase (murein5p5p) (periplasm) | H2O + Two linked disacharide pentapeptide murein units (uncrosslinked, middle of chain) => D-Alanine + Two linked disacharide pentapeptide and tetrapeptide murein units (uncrosslinked, middle of chain) | periplasm | 3.4.16.4 | NP_bin_42_GM001134 or NP_bin_42_GM002023 | -
MDDCP4pp: Murein D,D-carboxypeptidase (murein5p4p) (periplasm) | H2O + Two linked disacharide pentapeptide and tetrapeptide murein units (uncrosslinked, middle of chain) => D-Alanine + Two linked disacharide tetrapeptide murein units (uncrosslinked, middle of chain) | periplasm | 3.4.16.4 | NP_bin_42_GM001134 or NP_bin_42_GM002023 | -

Genes: NP_bin_42_GM000237, NP_bin_42_GM001134, NP_bin_42_GM002023, NP_bin_42_GM001372, NP_bin_42_GM001376